Phenylalanine, tyrosine and tryptophan biosynthesis in Bacillus subtilis subsp. subtilis str. 168
Subsystem of Bacillus subtilis subsp. subtilis str. 168_GCF_000009045.1.seed (wupeng1998/PEAR), a genome-scale metabolic model of Bacillus subtilis subsp. subtilis str. 168. It holds 18 reactions and 17 genes.
The model file names no subsystems; reactions are grouped by the subsystem or pathway that their identifiers have in BiGG, VMH, KEGG or MetaCyc, so a group may be only a fragment of its pathway.

1. ATP:shikimate 3-phosphotransferase (rxn01739_c0), EC 2.7.1.71
   ATP + Shikimate => ADP + H+ + 3-phosphoshikimate  (cytosol)
   Genes: aroK

2. Phosphoenolpyruvate:3-phosphoshikimate 5-O-(1-carboxyvinyl)-transferase (rxn02476_c0), EC 2.5.1.19
   Phosphoenolpyruvate + 3-phosphoshikimate <=> Phosphate + 5-O--1-Carboxyvinyl-3-phosphoshikimate  (cytosol)
   Genes: aroA

3. 5-O-(1-Carboxyvinyl)-3-phosphoshikimate phosphate-lyase (chorismate-forming) (rxn01255_c0), EC 4.2.3.5
   5-O--1-Carboxyvinyl-3-phosphoshikimate => Phosphate + Chorismate  (cytosol)
   Genes: aroF

4. Chorismate pyruvate-lyase (amino-accepting) (rxn00727_c0), EC 4.1.3.27
   L-Glutamine + Chorismate => Pyruvate + L-Glutamate + H+ + Anthranilate  (cytosol)
   Genes: trpE and pabA

5. N-(5-Phospho-D-ribosyl)anthranilate:pyrophosphate phosphoribosyl-transferase (rxn00791_c0), EC 2.4.2.18
   Anthranilate + PRPP => PPi + H+ + N-5-phosphoribosyl-anthranilate  (cytosol)
   Genes: trpD

6. N-(5-Phospho-beta-D-ribosyl)anthranilate ketol-isomerase (rxn02508_c0), EC 5.3.1.24
   N-5-phosphoribosyl-anthranilate <=> 1-(2-carboxyphenylamino)-1-deoxyribulose 5-phosphate  (cytosol)
   Genes: trpF

7. 1-(2-Carboxyphenylamino)-1-deoxy-D-ribulose-5-phosphate carboxy-lyase(cyclizing) (rxn02507_c0), EC 4.1.1.48
   H+ + 1-(2-carboxyphenylamino)-1-deoxyribulose 5-phosphate => H2O + CO2 + Indoleglycerol phosphate  (cytosol)

8. (1S,2R)-1-C-(indol-3-yl)glycerol 3-phosphate D-glyceraldehyde-3-phosphate-lyase (rxn01682_c0), EC 4.1.2.8, 4.2.1.20
   Indoleglycerol phosphate <=> Glyceraldehyde3-phosphate + indol  (cytosol)
   Genes: trpB and trpA

9. L-serine hydro-lyase (adding indole; L-tryptophan-forming) (rxn00474_c0), EC 4.2.1.122, 4.2.1.20
   L-Serine + indol => H2O + L-Tryptophan  (cytosol)
   Genes: trpB and trpA

10. Chorismate pyruvatemutase (rxn01256_c0), EC 5.4.99.5
   Chorismate => Prephenate  (cytosol)
   Genes: aroX or aroH or pheA

11. Prephenate:NAD+ oxidoreductase(decarboxylating) (rxn01268_c0), EC 1.3.1.12
   NAD + Prephenate => NADH + CO2 + p-hydroxyphenylpyruvate  (cytosol)
   Genes: tyrA or aroA

12. Prephenate:NADP+ oxidoreductase(decarboxylating) (rxn01269_c0), EC 1.3.1.13
   NADP + Prephenate => NADPH + CO2 + p-hydroxyphenylpyruvate  (cytosol)
   Genes: tyrA

13. prephenate hydro-lyase (decarboxylating; phenylpyruvate-forming) (rxn01000_c0), EC 4.2.1.51, 4.2.1.91
   H+ + Prephenate => H2O + CO2 + Phenylpyruvate  (cytosol)
   Genes: aroX or pheA

14. chorismate pyruvate-lyase (amino-accepting; anthranilate-forming) (rxn00726_c0), EC 4.1.3.27
   NH3 + Chorismate => H2O + Pyruvate + H+ + Anthranilate  (cytosol)
   Genes: trpE and pabA

15. Shikimate:NADP+ 3-oxidoreductase (rxn01740_c0), EC 1.1.1.25, 1.1.1.282
   NADP + Shikimate <=> NADPH + H+ + 3-Dehydroshikimate  (cytosol)
   Genes: aroE

16. Phosphoenolpyruvate:D-erythrose-4-phosphate C-(1-carboxyvinyl)transferase (phosphate hydrolysing, 2-carboxy-2-oxoethyl-forming) (rxn01332_c0), EC 2.5.1.54, 4.1.2.15
   H2O + Phosphoenolpyruvate + D-Erythrose4-phosphate => Phosphate + DAHP  (cytosol)
   Genes: aroX

17. 2-Dehydro-3-deoxy-D-arabino-heptonate 7-phosphate phosphate-lyase (cyclyzing) (rxn02212_c0), EC 4.2.3.4
   DAHP => Phosphate + 5-Dehydroquinate  (cytosol)
   Genes: aroB

18. 3-Dehydroquinate hydro-lyase (rxn02213_c0), EC 4.2.1.10
   5-Dehydroquinate => H2O + 3-Dehydroshikimate  (cytosol)
   Genes: yqhS or aroC

Genes: trpB, trpA, aroK, tyrA, aroA, aroB, trpE, pabA, aroX, aroH, pheA, aroE, aroF, trpF, trpD, yqhS, aroC